Cardiolipin Biosynthesis CL(16:0/20:3(11Z,14Z,17Z)/22:6(4Z,7Z,10Z,13Z,16Z,19Z)/22:5(4Z,7Z,10Z,13Z,16Z)) (SMP0281708)

Organism: Mus musculus
Category: Metabolite Pathway / Metabolic

Reactions among these elements
1. Dihydroxyacetone phosphate + NADH => Glycerol 3-phosphate + NAD; catalysed by Glycerol-3-phosphate dehydrogenase [NAD(+)], cytoplasmic (Gpd1)

Proteins
Glycerol-3-phosphate dehydrogenase [NAD(+)], cytoplasmic (Gpd1, P13707); Glycerol-3-phosphate dehydrogenase [NAD(+)], cytoplasmic (Gpd1, Q5DTS5); 1-Acyl-sn-glycerol-3-phosphate acyltransferase epsilon (Agpat5, Q9D1E8); 1-acyl-sn-glycerol-3-phosphate acyltransferase epsilon (Agpat5, Q8CGN6); Phosphatidate cytidylyltransferase 2 (Cds2, Q99L43); Phosphatidate cytidylyltransferase 2 (Cds2, Q6NSU1); CDP-diacylglycerol--glycerol-3-phosphate 3-phosphatidyltransferase, mitochondrial (Pgs1, Q8BHF7); CDP-diacylglycerol--glycerol-3-phosphate 3-phosphatidyltransferase, mitochondrial (Pgs1, Q8R4R7); Phosphatidylglycerophosphatase and protein-tyrosine phosphatase 1 (Ptpmt1, Q66GT5); Phosphatidylglycerophosphatase and protein-tyrosine phosphatase 1 (Ptpmt1, Q9D622); Glycerol-3-phosphate acyltransferase; Cardiolipin synthase

Genes in the diagram
Gpam, Crls1

Metabolites
CDP-DG(22:6(4Z,7Z,10Z,13Z,16Z,19Z)/22:5(4Z,7Z,10Z,13Z,16Z)); Coenzyme A; Cytidine monophosphate; Cytidine triphosphate; Dihydroxyacetone phosphate; Eicosatrienoyl-CoA; Glycerol 3-phosphate; Hydrogen Ion; LysoPA(16:0/0:0); NAD; NADH; PG(16:0/16:0); Phosphate; Pyrophosphate; Water

Summary
Cardiolipin (CL) is an important component of the inner mitochondrial membrane where it constitutes about 20% of the total lipid composition. It is essential for the optimal function of numerous enzymes that are involved in mitochondrial energy metabolism (Wikipedia). Cardiolipin biosynthesis occurs mainly in the mitochondria, but there also exists an alternative synthesis route for CDP-diacylglycerol that takes place in the endoplasmic reticulum. This second route may supplement this pathway. All membrane-localized enzymes are coloured dark green in the image. First, dihydroxyacetone phosphate (or glycerone phosphate) from glycolysis is used by the cytosolic enzyme glycerol-3-phosphate dehydrogenase [NAD(+)] to synthesize sn-glycerol 3-phosphate. Second, the mitochondrial outer membrane enzyme glycerol-3-phosphate acyltransferase esterifies an acyl-group to the sn-1 position of sn-glycerol 3-phosphate to form 1-acyl-sn-glycerol 3-phosphate (lysophosphatidic acid or LPA). Third, the enzyme 1-acyl-sn-glycerol-3-phosphate acyltransferase converts LPA into phosphatidic acid (PA or 1,2-diacyl-sn-glycerol 3-phosphate) by esterifying an acyl-group to the sn-2 position of the glycerol backbone. PA is then transferred to the inner mitochondrial membrane to continue cardiolipin synthesis. Fourth, magnesium-dependent phosphatidate cytidylyltransferase catalyzes the conversion of PA into CDP-diacylglycerol. Fifth, CDP-diacylglycerol--glycerol-3-phosphate 3-phosphatidyltransferase synthesizes phosphatidylglycerophosphate (PGP). Sixth, phosphatidylglycerophosphatase and protein-tyrosine phosphatase dephosphorylates PGP to form phosphatidylglycerol (PG). Last, cardiolipin synthase catalyzes the synthesis of cardiolipin by transferring a phosphatidyl group from a second CDP-diacylglycerol to PG. It requires a divalent metal cation cofactor.

References
PMID 3027100, PMID 3755721, PMID 3015943, PMID 1721057, PMID 16682971, PMID 16141072